One subsystem of metaCycRxns (SysBioChalmers/RAVEN), a genome-scale metabolic model of an organism or community that the file does not name: 3 reactions.

reaction | equation | compartment | EC | gene rule | PMID
(3S)-2,3-epoxy-2,3-dihydrosqualene mutase (cyclizing, thalianol-forming) | Squalene 2,3-oxide → (13R,14R,17E)-podioda-8,17,21-trien-3beta-ol | several | 5.4.99.31 | - | -
RXN-9631 | (13R,14R,17E)-podioda-8,17,21-trien-3beta-ol + O2 + Red-NADPH-Hemoprotein-Reductases → 7beta-hydroxythalianol + Flavin + H2O | several | - | - | 18356490
RXN-9637 | 7beta-hydroxythalianol + O2 + Red-NADPH-Hemoprotein-Reductases → desaturated 7beta-hydroxythalianol + Flavin + 2 H2O | several | - | - | 18356490

Subsystem: thalianol and derivatives biosynthesis